Nucleotide interconversion in Streptococcus downei MFe28
Subsystem of AGORA2 Streptococcus downei MFe28, a genome-scale metabolic model of Streptococcus downei MFe28, version 2.01. It holds 56 reactions and 33 genes.

- 2,3-cyclic UMP(1-) + H2O → 3-UMP(2-) + H+ in the cytosol. 2,3-Cyclic UMP 3-nucleotidohydrolase (EC 3.1.4.16), encoded by Streptococcus_downei_MFe28__.RAST.CDS.628. MetaNetX MNXR34.
- 2,3-Cyclic CMP + H2O → 3-cmp + H+ in the cytosol. 2,3-Cyclic CMP 3-nucleotidohydrolase (EC 3.1.4.16), encoded by Streptococcus_downei_MFe28__.RAST.CDS.628. MetaNetX MNXR35.
- 2,3-Cyclic AMP + H2O → 3-AMP(2-) + H+ in the cytosol. 2,3-Cyclic AMP 3-nucleotidohydrolase (EC 3.1.4.16), encoded by Streptococcus_downei_MFe28__.RAST.CDS.628. MetaNetX MNXR36.
- 2,3-Cyclic GMP + H2O → 3-GMP + H+ in the cytosol. 2,3-Cyclic GMP 3-nucleotidohydrolase (EC 3.1.4.16), encoded by Streptococcus_downei_MFe28__.RAST.CDS.628. MetaNetX MNXR37.
- AMP + ATP ⇌ 2 ADP in the cytosol. Adenylate Kinase (EC 2.7.4.3), encoded by Streptococcus_downei_MFe28__.RAST.CDS.492. Rhea 12976; KEGG R00127; MetaNetX MNXR95450.
- ATP → 3,5-cyclic AMP(1-) + Diphosphate in the cytosol. Adenylate Cyclase (EC 4.6.1.1), encoded by Streptococcus_downei_MFe28__.RAST.CDS.1343 or Streptococcus_downei_MFe28__.RAST.CDS.1343. Rhea 15392; KEGG R00089; MetaNetX MNXR95444.
- ADPribose + H2O → AMP + 2 H+ + alpha-D-Ribose 5-phosphate in the cytosol. ADPribose Diphosphatase (EC 3.6.1.13), encoded by Streptococcus_downei_MFe28__.RAST.CDS.2079. MetaNetX MNXR95480.
- L-aspartate + GTP + IMP → N6-(1,2-Dicarboxyethyl)-AMP + GDP + 2 H+ + phosphate in the cytosol. Adenylosuccinate Synthase (EC 6.3.4.4), encoded by Streptococcus_downei_MFe28__.RAST.CDS.153. Rhea 15756; KEGG R01135; MetaNetX MNXR95495.
- H2O + adenosine 3,5-bismonophosphate(4-) → AMP + phosphate in the cytosol. 3, 5-Bisphosphate Nucleotidase (EC 3.1.3.7, 3.1.3.97), no gene assigned. Rhea 10043; KEGG R00188; MetaNetX MNXR96321.
- ATP + Cytidine → ADP + CMP + H+ in the cytosol. ATPcytidine 5-Phosphotransferase (EC 2.7.1.213, 2.7.1.48), encoded by Streptococcus_downei_MFe28__.RAST.CDS.1634. Rhea 24677; KEGG R00513; MetaNetX MNXR97041.
- Cytidine + GTP → CMP + GDP + H+ in the cytosol. cytidine kinase (GTP) (EC 2.7.1.213, 2.7.1.48), encoded by Streptococcus_downei_MFe28__.RAST.CDS.1634. Rhea 28165; KEGG R00517; MetaNetX MNXR97042.
- ATP + CMP ⇌ ADP + CDP in the cytosol. Cytidylate Kinase (CMP) (EC 2.7.4.14, 2.7.4.25), encoded by Streptococcus_downei_MFe28__.RAST.CDS.1132. Rhea 11603; KEGG R00512; MetaNetX MNXR97047.
- ATP + CDP ⇌ ADP + CTP in the cytosol. Nucleoside-Diphosphate Kinase (ATP:CDP) (EC 2.7.4.6), encoded by Streptococcus_downei_MFe28__.RAST.CDS.1125. Rhea 25240; KEGG R00570; MetaNetX MNXR101936.
- CTP + Reduced thioredoxin → dCTP + H2O + Oxidized thioredoxin in the cytosol. ribonucleoside-triphosphate reductase (CTP) (EC 1.17.4.2), encoded by Streptococcus_downei_MFe28__.RAST.CDS.275. KEGG R02022; MetaNetX MNXR104076.
- ATP + dCDP ⇌ ADP + dCTP in the cytosol. Nucleoside-Diphosphate Kinase (ATP:dCDP) (EC 2.7.4.6), encoded by Streptococcus_downei_MFe28__.RAST.CDS.1125. Rhea 27681; KEGG R02326; MetaNetX MNXR101939.
- CDP + Reduced thioredoxin → dCDP + H2O + Oxidized thioredoxin in the cytosol. Ribonucleoside-Diphosphate Reductase (CDP) (EC 1.17.4.1), encoded by (Streptococcus_downei_MFe28__.RAST.CDS.1480 or Streptococcus_downei_MFe28__.RAST.CDS.527 or Streptococcus_downei_MFe28__.RAST.CDS.1815) and (Streptococcus_downei_MFe28__.RAST.CDS.1882 or Streptococcus_downei_MFe28__.RAST.CDS.1477 or Streptococcus_downei_MFe28__.RAST.CDS.1478) and (Streptococcus_downei_MFe28__.RAST.CDS.1479 or Streptococcus_downei_MFe28__.RAST.CDS.1881). KEGG R02024; MetaNetX MNXR104064.
- ATP + dCMP ⇌ ADP + dCDP in the cytosol. Cytidylate Kinase (dCMP) (EC 2.7.4.13, 2.7.4.14, 2.7.4.25), encoded by Streptococcus_downei_MFe28__.RAST.CDS.1132. Rhea 25097; KEGG R01665; MetaNetX MNXR97053.
- ATP + Deoxyuridine → ADP + dUMP + H+ in the cytosol. Deoxyuridine Kinase (ATP:Deoxyuridine) (EC 2.7.1.145, 2.7.1.21), encoded by Streptococcus_downei_MFe28__.RAST.CDS.1428. Rhea 28209; KEGG R02099; MetaNetX MNXR97817.
- dUMP + 5,10-Methylenetetrahydrofolate → 7,8-Dihydrofolate + dTMP in the cytosol. Thymidylate Synthase (EC 2.1.1.45), encoded by Streptococcus_downei_MFe28__.RAST.CDS.1355. KEGG R02101; MetaNetX MNXR104889.
- ATP + dTMP → ADP + dTDP in the cytosol. DTMP Kinase (EC 2.7.4.12, 2.7.4.13, 2.7.4.9), encoded by Streptococcus_downei_MFe28__.RAST.CDS.839. Rhea 13520; KEGG R02094; MetaNetX MNXR97804.
- ATP + dTDP ⇌ ADP + dTTP in the cytosol. Nucleoside-Diphosphate Kinase (ATP:dTDP) (EC 2.7.4.6), encoded by Streptococcus_downei_MFe28__.RAST.CDS.1125. Rhea 27685; KEGG R02093; MetaNetX MNXR101937.
- Deoxyuridine + phosphate ⇌ 2-Deoxy-D-ribose 1-phosphate + uracil in the cytosol. Deoxyuridine Phosphorylase (EC 2.4.2.1, 2.4.2.2, 2.4.2.3, 2.4.2.4), encoded by (Streptococcus_downei_MFe28__.RAST.CDS.1783 or Streptococcus_downei_MFe28__.RAST.CDS.1780 or Streptococcus_downei_MFe28__.RAST.CDS.447) or Streptococcus_downei_MFe28__.RAST.CDS.1234. Rhea 22827; KEGG R02484; MetaNetX MNXR97818.
- ATP + GMP ⇌ ADP + GDP in the cytosol. Guanylate Kinase (GMP:ATP) (EC 2.7.4.8), encoded by Streptococcus_downei_MFe28__.RAST.CDS.34. Rhea 20783; KEGG R00332; MetaNetX MNXR100144.
- H2O + IMP + NAD+ → H+ + NADH + Xanthosine 5-phosphate in the cytosol. IMP Dehydrogenase (EC 1.1.1.205), encoded by Streptococcus_downei_MFe28__.RAST.CDS.1948 or Streptococcus_downei_MFe28__.RAST.CDS.385. Rhea 11711; KEGG R01130; MetaNetX MNXR100830.
- H2O + Xanthosine 5-phosphate → phosphate + xanthosine in the cytosol. 5-Nucleotidase (XMP) (EC 3.1.3.5), encoded by Streptococcus_downei_MFe28__.RAST.CDS.1498 or Streptococcus_downei_MFe28__.RAST.CDS.1757. Rhea 28533; KEGG R02719; MetaNetX MNXR102029.
- phosphate + xanthosine ⇌ alpha-D-Ribose 1-phosphate + Xanthine in the cytosol. Purine-Nucleoside Phosphorylase (Xanthosine) (EC 2.4.2.-, 2.4.2.1), encoded by Streptococcus_downei_MFe28__.RAST.CDS.1783 or Streptococcus_downei_MFe28__.RAST.CDS.447 or Streptococcus_downei_MFe28__.RAST.CDS.1780. Rhea 27641; KEGG R02297; MetaNetX MNXR103349.
- Adenosine + phosphate ⇌ Adenine + alpha-D-Ribose 1-phosphate in the cytosol. Purine-Nucleoside Phosphorylase (Adenosine) (EC 2.4.2.1), encoded by Streptococcus_downei_MFe28__.RAST.CDS.1783 or Streptococcus_downei_MFe28__.RAST.CDS.1780 or Streptococcus_downei_MFe28__.RAST.CDS.447. Rhea 27645; KEGG R01561; MetaNetX MNXR103343.
- ATP + GDP ⇌ ADP + GTP in the cytosol. Nucleoside-Diphosphate Kinase (ATP:GDP) (EC 2.7.4.6), encoded by Streptococcus_downei_MFe28__.RAST.CDS.1125. Rhea 27689; KEGG R00330; MetaNetX MNXR96119.
- ATP + UDP ⇌ ADP + UTP in the cytosol. Nucleoside-Diphosphate Kinase (ATP:UDP) (EC 2.7.4.6), encoded by Streptococcus_downei_MFe28__.RAST.CDS.1125. Rhea 25101; KEGG R00156; MetaNetX MNXR101935.
- ATP + Ammonium + UTP → ADP + CTP + 2 H+ + phosphate in the cytosol. CTP Synthase (NH3) (EC 6.3.4.2), encoded by Streptococcus_downei_MFe28__.RAST.CDS.574. Rhea 16600; KEGG R00571; MetaNetX MNXR96944.
- Cytidine + UTP → CMP + H+ + UDP in the cytosol. UTPcytidine 5-phosphotransferase (EC 2.7.1.48), encoded by Streptococcus_downei_MFe28__.RAST.CDS.1634. MetaNetX MNXR73672.
- Reduced thioredoxin + UTP → dUTP + H2O + Oxidized thioredoxin in the cytosol. ribonucleoside-triphosphate reductase (UTP) (EC 1.17.4.2), encoded by Streptococcus_downei_MFe28__.RAST.CDS.275. KEGG R02023; MetaNetX MNXR104079.
- ATP + dUDP ⇌ ADP + dUTP in the cytosol. Nucleoside-Diphosphate Kinase (ATP:dUDP) (EC 2.7.4.6), encoded by Streptococcus_downei_MFe28__.RAST.CDS.1125. Rhea 28585; KEGG R02331; MetaNetX MNXR101938.
- AMP + H2O → Adenosine + phosphate in the cytosol. 5-Nucleotidase (AMP) (EC 3.1.3.5), encoded by Streptococcus_downei_MFe28__.RAST.CDS.1498 or Streptococcus_downei_MFe28__.RAST.CDS.1757. Rhea 29378; KEGG R00183; MetaNetX MNXR102037.
- GMP + H2O → Guanosine + phosphate in the cytosol. 5-Nucleotidase (GMP) (EC 3.1.3.5), encoded by Streptococcus_downei_MFe28__.RAST.CDS.1757 or Streptococcus_downei_MFe28__.RAST.CDS.1498. Rhea 27717; KEGG R01227; MetaNetX MNXR100381.
- ADP + Reduced thioredoxin → dADP + H2O + Oxidized thioredoxin in the cytosol. Ribonucleoside-Diphosphate Reductase (ADP) (EC 1.17.4.1), encoded by (Streptococcus_downei_MFe28__.RAST.CDS.1480 or Streptococcus_downei_MFe28__.RAST.CDS.1815 or Streptococcus_downei_MFe28__.RAST.CDS.527) and (Streptococcus_downei_MFe28__.RAST.CDS.1477 or Streptococcus_downei_MFe28__.RAST.CDS.1882 or Streptococcus_downei_MFe28__.RAST.CDS.1478) and (Streptococcus_downei_MFe28__.RAST.CDS.1479 or Streptococcus_downei_MFe28__.RAST.CDS.1881). KEGG R02017; MetaNetX MNXR104060.
- dATP + GMP ⇌ dADP + GDP in the cytosol. guanylate kinase (GMPdATP) (EC 2.7.4.8), encoded by Streptococcus_downei_MFe28__.RAST.CDS.34. MetaNetX MNXR69139.
- ATP + dADP ⇌ ADP + dATP in the cytosol. Nucleoside-Diphosphate Kinase (ATP:dADP) (EC 2.7.4.6), encoded by Streptococcus_downei_MFe28__.RAST.CDS.1125. Rhea 27677; KEGG R01137; MetaNetX MNXR101940.
- ATP + dAMP(2-) ⇌ ADP + dADP in the cytosol. ATP:AMP Phosphotransferase Ec:2.7.4.11, encoded by Streptococcus_downei_MFe28__.RAST.CDS.492. MetaNetX MNXR68634.
- GDP + Reduced thioredoxin → dGDP + H2O + Oxidized thioredoxin in the cytosol. Ribonucleoside-Diphosphate Reductase (GDP) (EC 1.17.4.1), encoded by (Streptococcus_downei_MFe28__.RAST.CDS.1815 or Streptococcus_downei_MFe28__.RAST.CDS.527 or Streptococcus_downei_MFe28__.RAST.CDS.1480) and (Streptococcus_downei_MFe28__.RAST.CDS.1479 or Streptococcus_downei_MFe28__.RAST.CDS.1881) and (Streptococcus_downei_MFe28__.RAST.CDS.1882 or Streptococcus_downei_MFe28__.RAST.CDS.1477 or Streptococcus_downei_MFe28__.RAST.CDS.1478). KEGG R02019; MetaNetX MNXR104062.
- ATP + dGMP ⇌ ADP + dGDP in the cytosol. Deoxyguanylate Kinase (dGMP:ATP) (EC 2.7.4.12, 2.7.4.13, 2.7.4.8), encoded by Streptococcus_downei_MFe28__.RAST.CDS.34. Rhea 12700; KEGG R02090; MetaNetX MNXR97320.
- ATP + dGDP ⇌ ADP + dGTP in the cytosol. Nucleoside-Diphosphate Kinase (ATP:dGDP) (EC 2.7.4.6), encoded by Streptococcus_downei_MFe28__.RAST.CDS.1125. Rhea 27693; KEGG R01857; MetaNetX MNXR96118.
- dGTP + H2O → Deoxyguanosine + triphosphate(5-) in the cytosol. Nucleoside triphosphate tripolyhydrolase (EC 3.1.5.1), encoded by Streptococcus_downei_MFe28__.RAST.CDS.1866. MetaNetX MNXR69563.
- ATP + Deoxyguanosine → ADP + dGMP + H+ in the cytosol. ATP:Deoxyguanosine 5-Phosphotransferase (EC 2.7.1.113), encoded by Streptococcus_downei_MFe28__.RAST.CDS.1965 and Streptococcus_downei_MFe28__.RAST.CDS.1965. MetaNetX MNXR1527.
- dGMP + H2O → Deoxyguanosine + phosphate in the cytosol. 5-Nucleotidase (dGMP) (EC 3.1.3.5, 3.1.3.89), encoded by Streptococcus_downei_MFe28__.RAST.CDS.1757 or Streptococcus_downei_MFe28__.RAST.CDS.1498. Rhea 29382; KEGG R01968; MetaNetX MNXR102038.
- AMP + triphosphate(5-) ⇌ ADP + Diphosphate in the cytosol. adenylate kinase (Inorganic triphosphate) (EC 2.7.4.3), encoded by Streptococcus_downei_MFe28__.RAST.CDS.492. MetaNetX MNXR480.
- Reduced thioredoxin + UDP → dUDP + H2O + Oxidized thioredoxin in the cytosol. Ribonucleoside-Diphosphate Reductase (UDP) (EC 1.17.4.1), encoded by (Streptococcus_downei_MFe28__.RAST.CDS.1479 or Streptococcus_downei_MFe28__.RAST.CDS.1881) and (Streptococcus_downei_MFe28__.RAST.CDS.1882 or Streptococcus_downei_MFe28__.RAST.CDS.1477 or Streptococcus_downei_MFe28__.RAST.CDS.1478) and (Streptococcus_downei_MFe28__.RAST.CDS.1480 or Streptococcus_downei_MFe28__.RAST.CDS.1815 or Streptococcus_downei_MFe28__.RAST.CDS.527). KEGG R02018; MetaNetX MNXR104066.
- ATP + Reduced thioredoxin → dATP + H2O + Oxidized thioredoxin in the cytosol. ribonucleoside-triphosphate reductase (ATP) (EC 1.17.4.2), encoded by Streptococcus_downei_MFe28__.RAST.CDS.275. KEGG R02014; MetaNetX MNXR104070.
- GTP + Reduced thioredoxin → dGTP + H2O + Oxidized thioredoxin in the cytosol. ribonucleoside-triphosphate reductase (GTP) (EC 1.17.4.2), encoded by Streptococcus_downei_MFe28__.RAST.CDS.275. KEGG R02020; MetaNetX MNXR104073.
- ATP + Thymidine → ADP + dTMP + H+ in the cytosol. Thymidine Kinase (ATP:Thymidine) (EC 2.7.1.145, 2.7.1.21), encoded by Streptococcus_downei_MFe28__.RAST.CDS.1428. KEGG R01567; MetaNetX MNXR104885.
- ATP + UMP → ADP + UDP in the cytosol. uridylate kinase (UMP) (EC 2.7.4.22), no gene assigned.
- Cytidine + ITP(3-) → CMP + H+ + IDP(3-) in the cytosol. ITPcytidine 5-phosphotransferase (EC 2.7.4.14), encoded by Streptococcus_downei_MFe28__.RAST.CDS.1132. MetaNetX MNXR73711.
- ATP + IDP(3-) ⇌ ADP + ITP(3-) in the cytosol. Nucleoside-Diphosphate Kinase (ATP:IDP) (EC 2.7.4.6), encoded by Streptococcus_downei_MFe28__.RAST.CDS.1125. Rhea 30350; KEGG R00722; MetaNetX MNXR101941.
- 2-deoxyadenosine + H2O + H+ → Deoxyinosine + Ammonium in the cytosol. Deoxyadenosine Deaminase (EC 3.5.4.4), encoded by Streptococcus_downei_MFe28__.RAST.CDS.1826. Rhea 28193; KEGG R02556; MetaNetX MNXR97076.
- ATP + 2-deoxyadenosine → ADP + dAMP(2-) + H+ in the cytosol. Deoxyadenosine Kinase (EC 2.7.1.145, 2.7.1.74, 2.7.1.76), encoded by Streptococcus_downei_MFe28__.RAST.CDS.1965 and Streptococcus_downei_MFe28__.RAST.CDS.1965. Rhea 23455; KEGG R02089; MetaNetX MNXR97079.
- dAMP(2-) + H2O → 2-deoxyadenosine + phosphate in the cytosol. 5-Nucleotidase (dAMP) (EC 3.1.3.5, 3.1.3.89), encoded by Streptococcus_downei_MFe28__.RAST.CDS.1498 or Streptococcus_downei_MFe28__.RAST.CDS.1757. Rhea 29374; KEGG R02088; MetaNetX MNXR102036.

Genes: Streptococcus_downei_MFe28__.RAST.CDS.628, Streptococcus_downei_MFe28__.RAST.CDS.492, Streptococcus_downei_MFe28__.RAST.CDS.1343, Streptococcus_downei_MFe28__.RAST.CDS.2079, Streptococcus_downei_MFe28__.RAST.CDS.153, Streptococcus_downei_MFe28__.RAST.CDS.574, Streptococcus_downei_MFe28__.RAST.CDS.1634, Streptococcus_downei_MFe28__.RAST.CDS.1132, Streptococcus_downei_MFe28__.RAST.CDS.1826, Streptococcus_downei_MFe28__.RAST.CDS.1965, Streptococcus_downei_MFe28__.RAST.CDS.34, Streptococcus_downei_MFe28__.RAST.CDS.839, Streptococcus_downei_MFe28__.RAST.CDS.1428, Streptococcus_downei_MFe28__.RAST.CDS.1783, Streptococcus_downei_MFe28__.RAST.CDS.1780, Streptococcus_downei_MFe28__.RAST.CDS.447, Streptococcus_downei_MFe28__.RAST.CDS.1234, Streptococcus_downei_MFe28__.RAST.CDS.1948, Streptococcus_downei_MFe28__.RAST.CDS.385, Streptococcus_downei_MFe28__.RAST.CDS.1125, Streptococcus_downei_MFe28__.RAST.CDS.1498, Streptococcus_downei_MFe28__.RAST.CDS.1757, Streptococcus_downei_MFe28__.RAST.CDS.1866, Streptococcus_downei_MFe28__.RAST.CDS.1480, Streptococcus_downei_MFe28__.RAST.CDS.1815, Streptococcus_downei_MFe28__.RAST.CDS.527, Streptococcus_downei_MFe28__.RAST.CDS.1477, Streptococcus_downei_MFe28__.RAST.CDS.1882, Streptococcus_downei_MFe28__.RAST.CDS.1478, Streptococcus_downei_MFe28__.RAST.CDS.1479, Streptococcus_downei_MFe28__.RAST.CDS.1881, Streptococcus_downei_MFe28__.RAST.CDS.275, Streptococcus_downei_MFe28__.RAST.CDS.1355